Fructose and mannose metabolism in Bacillus massiliosenegalensis JC6
Subsystem of EMBL GEMs Bacillus massiliosenegalensis JC6, a genome-scale metabolic model of Bacillus massiliosenegalensis JC6. It holds 3 reactions and 2 genes.
The model file names no subsystems; reactions are grouped by the subsystem or pathway that their identifiers have in BiGG, VMH, KEGG or MetaCyc, so a group may be only a fragment of its pathway.

reaction | equation | compartment | EC | gene rule | PMID
FBA2: D Fructose 1 phosphate D glyceraldehyde 3 phosphate lyase | D-Fructose 1-phosphate <-> Dihydroxyacetone phosphate + D-Glyceraldehyde | cytosol | 4.1.2.13 | WP_019153989.1 | -
MAN1PT: Mannose 1 phosphate guanylyltransferase | GTP + H+ + D-Mannose 1-phosphate -> GDP-D-mannose + Diphosphate | cytosol | 2.7.7.13 | - | -
SBTD_D2: D sorbitol dehydrogenase  D fructose producing | NAD+ + D-Sorbitol -> D-Fructose + H+ + NADH | cytosol | 1.1.1.15 | WP_019155722.1 | -

Genes: WP_019153989.1, WP_019155722.1